A KEGG organism pathway
Organism: Populus nigra (Lombardy poplar) (Eukaryotes > Plants > Eudicots > Willow family) (part 2 of 2)
Genes are placed on KEGG's reference pathway by orthology. The organism may not use every step.

Further reactions:
* 2-Oxoglutarate <=> Succinyl-CoA. 2-Oxoglutarate + CoA + NAD+ <=> Succinyl-CoA + CO2 + NADH + H+ (R08549, EC 1.2.1.105). Catalysed by 2-oxoglutarate dehydrogenase E1 component: 133695621, 133704120; dihydrolipoyl dehydrogenase: 133695684, 133704519, 133705870; 2-oxoglutarate dehydrogenase E2 component (dihydrolipoamide succinyltransferase): 133673525, 133681360, 133703650.
* L-Glutamate <=> 4-Aminobutanoate. L-Glutamate <=> 4-Aminobutanoate + CO2 (R00261, EC 4.1.1.15). Catalysed by glutamate decarboxylase: 133671602, 133678536, 133698029, 133698137, 133699568, 133704847.
* 4-Aminobutanoate <=> Succinate semialdehyde. 4-Aminobutanoate + Pyruvate <=> Succinate semialdehyde + L-Alanine (R10178, EC 2.6.1.96). Catalysed by 4-aminobutyrate---pyruvate transaminase: 133676413, 133688324.
* L-Glutamate <=> L-Glutamyl-tRNA(Glu). tRNA(Glu) + L-Glutamate + ATP <=> L-Glutamyl-tRNA(Glu) + Diphosphate + AMP (R05578, EC 6.1.1.17). Catalysed by glutamyl-tRNA synthetase: 133680437, 133694488.
* L-Glutamyl-tRNA(Glu) <=> (S)-4-Amino-5-oxopentanoate. L-Glutamyl-tRNA(Glu) + NADPH + H+ <=> (S)-4-Amino-5-oxopentanoate + tRNA(Glu) + NADP+ (R04109, EC 1.2.1.70). Catalysed by glutamyl-tRNA reductase: 133679347, 133691643, 133704623.
* (S)-4-Amino-5-oxopentanoate <=> 5-Aminolevulinate. 5-Aminolevulinate <=> (S)-4-Amino-5-oxopentanoate (R02272, EC 5.4.3.8). Catalysed by glutamate-1-semialdehyde 2,1-aminomutase: 133675866.
* 5-Aminolevulinate <=> Porphobilinogen. 2 5-Aminolevulinate <=> Porphobilinogen + 2 H2O (R00036, EC 4.2.1.24). Catalysed by porphobilinogen synthase: 133692735.
* Porphobilinogen <=> Hydroxymethylbilane. 4 Porphobilinogen + H2O <=> Hydroxymethylbilane + 4 Ammonia (R00084, EC 2.5.1.61). Catalysed by hydroxymethylbilane synthase: 133672282, 133693183.
* Hydroxymethylbilane <=> Uroporphyrinogen III. Hydroxymethylbilane <=> Uroporphyrinogen III + H2O (R03165, EC 4.2.1.75). Catalysed by uroporphyrinogen-III synthase: 133682401.
* Uroporphyrinogen III <=> Precorrin 2. 2 S-Adenosyl-L-methionine + Uroporphyrinogen III <=> 2 S-Adenosyl-L-homocysteine + Precorrin 2 (R03194, EC 2.1.1.107). Catalysed by uroporphyrin-III C-methyltransferase: 133680938.
* Isocitrate <=> Glyoxylate. Isocitrate <=> Succinate + Glyoxylate (R00479, EC 4.1.3.1). Catalysed by isocitrate/methylisocitrate lyase: 133671272, 133672429.
* Isocitrate <=> 2-Oxoglutarate. Isocitrate + NAD+ <=> 2-Oxoglutarate + CO2 + NADH + H+ (R00709, EC 1.1.1.41). Catalysed by isocitrate dehydrogenase (NAD+): 133673588, 133676477, 133680616, 133687822, 133695204, 133699746.
* 3-Phospho-D-glycerate <=> 3-Phosphonooxypyruvate. 3-Phospho-D-glycerate + NAD+ <=> 3-Phosphonooxypyruvate + NADH + H+ (R01513, EC 1.1.1.95). Catalysed by D-3-phosphoglycerate dehydrogenase / 2-oxoglutarate reductase: 133668415, 133680377, 133682709, 133691054, 133696191, 133705156.
* D-Glyceraldehyde 3-phosphate <=> 3-Phospho-D-glycerate. D-Glyceraldehyde 3-phosphate + NADP+ + H2O <=> 3-Phospho-D-glycerate + NADPH + H+ (R01058, EC 1.2.1.9). Catalysed by glyceraldehyde-3-phosphate dehydrogenase (NADP+): 133673869, 133674139, 133687783.
* D-Fructose 6-phosphate <=> D-Fructose 1,6-bisphosphate. Diphosphate + D-Fructose 6-phosphate <=> Orthophosphate + D-Fructose 1,6-bisphosphate (R00764, EC 2.7.1.90). Catalysed by diphosphate-dependent phosphofructokinase: 133692879, 133693337, 133699569, 133703771.
* D-Ribose 5-phosphate <=> 5-Phospho-alpha-D-ribose 1-diphosphate. ATP + D-Ribose 5-phosphate <=> AMP + 5-Phospho-alpha-D-ribose 1-diphosphate (R01049, EC 2.7.6.1). Catalysed by ribose-phosphate pyrophosphokinase: 133681922, 133700372, 133700410.
* Delta1-Piperideine-2-carboxylate <=> L-Pipecolate. L-Pipecolate + NAD+ <=> Delta1-Piperideine-2-carboxylate + NADH + H+ (R02201, EC 1.5.1.1). Catalysed by 1-piperideine-2-carboxylate/1-pyrroline-2-carboxylate reductase [NAD(P)H]: 133699260.
* L-Pipecolate <=> (S)-2,3,4,5-Tetrahydropyridine-2-carboxylate. L-Pipecolate + Oxygen <=> (S)-2,3,4,5-Tetrahydropyridine-2-carboxylate + Hydrogen peroxide (R02204, EC 1.5.3.7). Catalysed by sarcosine oxidase / L-pipecolate oxidase: 133674430, 133687758.
* L-2-Aminoadipate 6-semialdehyde <=> L-2-Aminoadipate. L-2-Aminoadipate 6-semialdehyde + NAD+ + H2O <=> L-2-Aminoadipate + NADH + H+ (R03102, EC 1.2.1.31). Catalysed by aldehyde dehydrogenase family 7 member A1: 133677502, 133700426.
* L-2-Aminoadipate 6-semialdehyde <=> L-2-Aminoadipate. L-2-Aminoadipate 6-semialdehyde + NADP+ + H2O <=> L-2-Aminoadipate + NADPH + H+ (R03103, EC 1.2.1.31). Catalysed by aldehyde dehydrogenase family 7 member A1: 133677502, 133700426.
* L-Serine <=> O-Acetyl-L-serine. L-Serine + Acetyl-CoA <=> O-Acetyl-L-serine + CoA (R00586, EC 2.3.1.30). Catalysed by serine O-acetyltransferase: 133670078, 133675767, 133683492, 133693504.
* Hydrogen sulfide + O-Acetyl-L-serine <=> Acetate + L-Cysteine. O-Acetyl-L-serine + Hydrogen sulfide <=> L-Cysteine + Acetate (R00897, EC 2.5.1.47). Catalysed by cysteine synthase: 133669491, 133669959, 133669997, 133675511, 133693780, 133694059, 133694065, 133694964, 133694965; L-3-cyanoalanine synthase/ cysteine synthase: 133681958, 133692396.
* L-Serine <=> 5,10-Methylenetetrahydromethanopterin. L-Serine + 5,6,7,8-Tetrahydromethanopterin <=> 5,10-Methylenetetrahydromethanopterin + Glycine + H2O (R09099, EC 2.1.2.1). Catalysed by glycine hydroxymethyltransferase: 133670844, 133671240, 133681063, 133689308, 133692074, 133692451, 133694585, 133698026, 133705481.
* 2-Phospho-D-glycerate <=> 3-Phospho-D-glycerate (R01518, EC 5.4.2.11, 5.4.2.12). Catalysed by 2,3-bisphosphoglycerate-dependent phosphoglycerate mutase: 133690918, 133693956, 133693997; 2,3-bisphosphoglycerate-independent phosphoglycerate mutase: 133677292, 133689375; 2,3-bisphosphoglycerate-dependent phosphoglycerate mutase: 133672534.
* alpha-D-Glucose 6-phosphate <=> beta-D-Fructose 6-phosphate (R02740, EC 5.3.1.9). Catalysed by glucose-6-phosphate isomerase: 133691888, 133705590.
* Homogentisate <=> 4-Maleylacetoacetate. Homogentisate + Oxygen <=> 4-Maleylacetoacetate (R02519, EC 1.13.11.5). Catalysed by homogentisate 1,2-dioxygenase: 133681092.
* 4-Maleylacetoacetate <=> 4-Fumarylacetoacetate (R03181, EC 5.2.1.2). Catalysed by maleylacetoacetate isomerase: 133681913, 133698429.
* 3-Fumarylpyruvate <=> Fumarate + Pyruvate. 3-Fumarylpyruvate + H2O <=> Fumarate + Pyruvate (R01085, EC 3.7.1.5). Catalysed by acylpyruvate hydrolase: 133695923.
* Formate <=> CO2. Formate + NAD+ <=> H+ + CO2 + NADH (R00519, EC 1.17.1.9). Catalysed by formate dehydrogenase: 133682876.
* S-(Hydroxymethyl)glutathione <=> S-Formylglutathione. S-(Hydroxymethyl)glutathione + NAD+ <=> S-Formylglutathione + NADH + H+ (R06983, EC 1.1.1.284). Catalysed by S-(hydroxymethyl)glutathione dehydrogenase / alcohol dehydrogenase: 133668163, 133668577, 133674294, 133674295, 133690818, 133692272.
* S-Formylglutathione <=> Formate. S-Formylglutathione + H2O <=> Formate + Glutathione (R00527, EC 3.1.2.12). Catalysed by S-formylglutathione hydrolase: 133689193.
* D-Gluconic acid <=> 6-Phospho-D-gluconate. ATP + D-Gluconic acid <=> ADP + 6-Phospho-D-gluconate (R01737, EC 2.7.1.12). Catalysed by gluconokinase: 133668758.
* L-Aspartate 4-semialdehyde <=> (2S,4S)-4-Hydroxy-2,3,4,5-tetrahydrodipicolinate. L-Aspartate 4-semialdehyde + Pyruvate <=> (2S,4S)-4-Hydroxy-2,3,4,5-tetrahydrodipicolinate + H2O (R10147, EC 4.3.3.7). Catalysed by 4-hydroxy-tetrahydrodipicolinate synthase: 133682820, 133692353.
* Xanthine <=> Urate. Xanthine + NAD+ + H2O <=> Urate + NADH + H+ (R02103, EC 1.17.1.4). Catalysed by xanthine dehydrogenase/oxidase: 133679715.
* Urate <=> 5-Hydroxyisourate. Urate + Oxygen + H2O <=> 5-Hydroxyisourate + Hydrogen peroxide (R02106, EC 1.7.3.3). Catalysed by urate oxidase: 133696089.
* (S)-Allantoin <=> Allantoate. (S)-Allantoin + H2O <=> Allantoate (R02425, EC 3.5.2.5). Catalysed by allantoinase: 133698774.
* Urea <=> HCO3- + Ammonia. Urea + 2 H2O <=> HCO3- + 2 Ammonia (R13420, EC 3.5.1.5). Catalysed by urease: 133705665.
* Ammonia <=> L-Glutamine. ATP + L-Glutamate + Ammonia <=> ADP + Orthophosphate + L-Glutamine (R00253, EC 6.3.1.2). Catalysed by glutamine synthetase: 133671691, 133673520, 133676164, 133678748, 133695395, 133697427, 133699565, 133705260.
* (S)-Ureidoglycolate <=> Ammonia + CO2. (S)-Ureidoglycolate + H2O <=> Glyoxylate + 2 Ammonia + CO2 (R00469, EC 3.5.1.116). Catalysed by ureidoglycolate amidohydrolase: 133697788.
* Allantoate <=> (S)-Ureidoglycine. Allantoate + H2O <=> (S)-Ureidoglycine + Ammonia + CO2 (R02423, EC 3.5.3.9). Catalysed by allantoate deiminase: 133690060.
* (S)-Ureidoglycine <=> (S)-Ureidoglycolate. (S)-Ureidoglycine + H2O <=> (S)-Ureidoglycolate + Ammonia (R05554, EC 3.5.3.26). Catalysed by (S)-ureidoglycine aminohydrolase: 133694397, 133702084.
* 1,3,7-Trimethyluric acid <=> 3,6,8-Trimethylallantoin. 1,3,7-Trimethyluric acid + Oxygen + 2 H2O <=> 3,6,8-Trimethylallantoin + CO2 + Hydrogen peroxide (R07981, EC 1.7.3.3). Catalysed by urate oxidase: 133696089.
* Acrylic acid <=> Acrylamide. Acrylic acid + Ammonia <=> Acrylamide + H2O (R05551, EC 3.5.1.4). Catalysed by amidase: 133668929, 133668971, 133679360, 133680205, 133698250, 133699414, 133700005, 133700196.
* Sulfate <=> Adenylyl sulfate. ADP + Sulfate <=> Orthophosphate + Adenylyl sulfate (R00530, EC 2.7.7.5). Catalysed by sulfate adenylyltransferase (ADP) / adenylylsulfatase: 133701129.
* 3'-Phosphoadenylyl sulfate <=> Adenylyl sulfate. 3'-Phosphoadenylyl sulfate + H2O <=> Adenylyl sulfate + Orthophosphate (R00508, EC 3.1.3.7). Catalysed by 3'(2'), 5'-bisphosphate nucleotidase: 133698255, 133698780, 133702963, 133703786; 3'(2'), 5'-bisphosphate nucleotidase / inositol polyphosphate 1-phosphatase: 133672656, 133694409.
* Sulfite <=> Sulfate. Sulfite + Oxygen + H2O <=> Sulfate + Hydrogen peroxide (R00533, EC 1.8.3.1). Catalysed by sulfite oxidase: 133680513.
* Sulfite <=> Adenylyl sulfate. AMP + Sulfite + Glutathione disulfide <=> Adenylyl sulfate + 2 Glutathione (R05717, EC 1.8.4.9). Catalysed by adenylyl-sulfate reductase (glutathione): 133682482, 133699190.
* S-Sulfanylglutathione <=> Sulfite. S-Sulfanylglutathione + Oxygen + H2O <=> Glutathione + Sulfite (R08678, EC 1.13.11.18). Catalysed by sulfur dioxygenase: 133686265, 133695149.
* Methanethiol <=> Hydrogen sulfide. Methanethiol + Oxygen + H2O <=> Hydrogen sulfide + Formaldehyde + Hydrogen peroxide (R01851, EC 1.8.3.4). Catalysed by methanethiol oxidase: 133671372, 133673997.
* Thiosulfate <=> Sulfite. Thiosulfate + Cyanide ion <=> Sulfite + Thiocyanate (R01931, EC 2.8.1.1). Catalysed by thiosulfate/3-mercaptopyruvate sulfurtransferase: 133673199.
* D-Glucose 1-phosphate <=> UDP-glucose. UTP + D-Glucose 1-phosphate <=> Diphosphate + UDP-glucose (R00289, EC 2.7.7.64, 2.7.7.9). Catalysed by UTP--glucose-1-phosphate uridylyltransferase: 133670037, 133671568, 133699615; UDP-sugar pyrophosphorylase: 133692331.
* UDP-glucose <=> UDP-glucuronate. UDP-glucose + H2O + 2 NAD+ <=> UDP-glucuronate + 2 NADH + 2 H+ (R00286, EC 1.1.1.22). Catalysed by UDPglucose 6-dehydrogenase: 133670682, 133697232, 133699129, 133705729.
* O-Phospho-L-serine <=> L-Serine. O-Phospho-L-serine + H2O <=> L-Serine + Orthophosphate (R00582, EC 3.1.3.3). Catalysed by phosphoserine phosphatase: 133678739.
* Ethanol <=> Acetaldehyde. Ethanol + NADP+ <=> Acetaldehyde + NADPH + H+ (R00746, EC 1.1.1.2). Catalysed by alcohol dehydrogenase (NADP+): 133676675, 133687894, 133695912, 133705631.
* Ethanol <=> Acetaldehyde. Ethanol + NAD+ <=> Acetaldehyde + NADH + H+ (R00754, EC 1.1.1.1). Catalysed by S-(hydroxymethyl)glutathione dehydrogenase / alcohol dehydrogenase: 133668163, 133668577, 133674294, 133674295, 133690818, 133692272; alcohol dehydrogenase class-P: 133672949, 133672986, 133672987, 133692200, 133693896, 133694662, 133694663, 133695325, 133698522, 133703726, 133703949.
* D-Fructose 1-phosphate <=> Glycerone phosphate. D-Fructose 1-phosphate <=> Glycerone phosphate + D-Glyceraldehyde (R02568, EC 4.1.2.13). Catalysed by fructose-bisphosphate aldolase, class I: 133669326, 133673105, 133674358, 133680305, 133689603, 133697502, 133699534, 133703369, 133705595.
* alpha-D-Glucose <=> beta-D-Glucose (R01602, EC 5.1.3.3). Catalysed by aldose 1-epimerase: 133670677, 133670741, 133670965, 133671038, 133677971, 133678408, 133700232.
* beta-D-Glucose <=> beta-D-Glucose 6-phosphate. ATP + beta-D-Glucose <=> ADP + beta-D-Glucose 6-phosphate (R01600, EC 2.7.1.1). Catalysed by hexokinase: 133672380, 133674466, 133679176, 133688397, 133693465.
* alpha-D-Glucose <=> alpha-D-Glucose 6-phosphate. ATP + alpha-D-Glucose <=> ADP + alpha-D-Glucose 6-phosphate (R01786, EC 2.7.1.1). Catalysed by hexokinase: 133672380, 133674466, 133679176, 133688397, 133693465.
* D-Glucose 1-phosphate <=> alpha-D-Glucose 6-phosphate (R00959, EC 5.4.2.2). Catalysed by phosphoglucomutase: 133676277, 133678905, 133697448, 133705486.
* Benzoyl phosphate <=> Benzoate. Benzoyl phosphate + H2O <=> Benzoate + Orthophosphate (R01421, EC 3.6.1.7). Catalysed by acylphosphatase: 133676851.
* D-Glucuronate <=> D-Glucuronate 1-phosphate. ATP + D-Glucuronate <=> ADP + D-Glucuronate 1-phosphate (R01476, EC 2.7.1.43). Catalysed by glucuronokinase: 133671764.
* D-Glucuronate 1-phosphate <=> UDP-glucuronate. UTP + D-Glucuronate 1-phosphate <=> Diphosphate + UDP-glucuronate (R01381, EC 2.7.7.64). Catalysed by UDP-sugar pyrophosphorylase: 133692331.
* Pyridoxine <=> Pyridoxal. Pyridoxine + NADP+ <=> Pyridoxal + NADPH + H+ (R01708, EC 1.1.1.65). Catalysed by pyridoxine 4-dehydrogenase: 133675277.
* Pyridoxamine <=> Pyridoxal. Pyridoxamine + H2O + Oxygen <=> Pyridoxal + Ammonia + Hydrogen peroxide (R01710, EC 1.4.3.5). Catalysed by pyridoxamine 5'-phosphate oxidase: 133682694, 133692829; pyridoxal 5'-phosphate synthase / NAD(P)H-hydrate epimerase: 133692660.
* Pyridoxine <=> Pyridoxal. Pyridoxine + Oxygen <=> Pyridoxal + Hydrogen peroxide (R01711, EC 1.4.3.5). Catalysed by pyridoxamine 5'-phosphate oxidase: 133682694, 133692829; pyridoxal 5'-phosphate synthase / NAD(P)H-hydrate epimerase: 133692660.
* L-Homoserine <=> O-Phospho-L-homoserine. ATP + L-Homoserine <=> ADP + O-Phospho-L-homoserine (R01771, EC 2.7.1.39). Catalysed by homoserine kinase: 133680280, 133699874.
* O-Phospho-L-homoserine <=> L-Threonine. O-Phospho-L-homoserine + H2O <=> L-Threonine + Orthophosphate (R01466, EC 4.2.3.1). Catalysed by threonine synthase: 133670245, 133701871.
* L-Threonine <=> Glycine. L-Threonine <=> Glycine + Acetaldehyde (R00751, EC 4.1.2.48). Catalysed by threonine aldolase: 133667882, 133669534.
* L-Homoserine <=> L-Aspartate 4-semialdehyde. L-Homoserine + NAD+ <=> L-Aspartate 4-semialdehyde + NADH + H+ (R01773, EC 1.1.1.3). Catalysed by bifunctional aspartokinase / homoserine dehydrogenase 1: 133668461, 133668964.
* L-Homoserine <=> L-Aspartate 4-semialdehyde. L-Homoserine + NADP+ <=> L-Aspartate 4-semialdehyde + NADPH + H+ (R01775, EC 1.1.1.3). Catalysed by bifunctional aspartokinase / homoserine dehydrogenase 1: 133668461, 133668964.
* Pectin <=> Pectate. Pectin + n H2O <=> n Methanol + Pectate (R02362, EC 3.1.1.11). Catalysed by pectinesterase: 133667828, 133669394, 133669489, 133673066, 133673473, 133673779, 133674260, 133675319, 133675358, 133675415, 133675500, 133676029, 133677948, 133678058, 133678880, 133678945, 133681061, 133681702, 133682327, 133688038, 133688537, 133688538, 133688758, 133689063, 133689422, 133690216, 133690741, 133690836, 133691648, 133691680, 133694537, 133695015, 133696076, 133697561, 133697612, 133698141, 133698935, 133701198, 133701276, 133701327, 133701507, 133701591, 133702957, 133703700, 133704674.
* Pectate <=> Digalacturonate. Pectate + H2O <=> Digalacturonate + Pectate (R02360, EC 3.2.1.15). Catalysed by polygalacturonase: 133670351, 133670541, 133670640, 133670686, 133670738, 133671594, 133671624, 133671679, 133672273, 133672358, 133673454, 133673563, 133673578, 133674656, 133677142, 133677990, 133679481, 133680892, 133688272, 133689462, 133695900, 133697978, 133698020, 133705893.
* Digalacturonate <=> D-Galacturonate. Digalacturonate + H2O <=> 2 D-Galacturonate (R07413, EC 3.2.1.67). Catalysed by galacturan 1,4-alpha-galacturonidase: 133680124, 133680433, 133682952, 133691729, 133691730, 133697306, 133697328, 133697329, 133697340, 133705047, 133705298.
* Pectate <=> 4-(4-Deoxy-alpha-D-gluc-4-enuronosyl)-D-galacturonate. Pectate <=> 4-(4-Deoxy-alpha-D-gluc-4-enuronosyl)-D-galacturonate + Pectate (R02361, EC 4.2.2.2). Catalysed by pectate lyase: 133670790, 133676059, 133676222, 133677718, 133678188, 133680861, 133681732, 133688657, 133688954, 133690854, 133697420, 133697712, 133698295, 133700552, 133701629, 133702278, 133702514, 133702995, 133703941, 133704127, 133704402, 133704430, 133705713, 133705989, 133706222.
* (S)-Lactate <=> Pyruvate. (S)-Lactate + NAD+ <=> Pyruvate + NADH + H+ (R00703, EC 1.1.1.27). Catalysed by L-lactate dehydrogenase: 133679509, 133700509.
* 6-Hydroxyhexanoic acid <=> Adipate semialdehyde. 6-Hydroxyhexanoic acid + NADP+ <=> Adipate semialdehyde + NADPH + H+ (R05231, EC 1.1.1.2). Catalysed by alcohol dehydrogenase (NADP+): 133676675, 133687894, 133695912, 133705631.
* LL-2,6-Diaminoheptanedioate <=> meso-2,6-Diaminoheptanedioate (R02735, EC 5.1.1.7). Catalysed by diaminopimelate epimerase: 133677436, 133688488.
* meso-2,6-Diaminoheptanedioate <=> L-Lysine. meso-2,6-Diaminoheptanedioate <=> L-Lysine + CO2 (R00451, EC 4.1.1.20). Catalysed by diaminopimelate decarboxylase: 133680518, 133698136.
* 3-Hydroxy-3-(4-methylpent-3-en-1-yl)glutaryl-CoA <=> 7-Methyl-3-oxo-6-octenoyl-CoA. 3-Hydroxy-3-(4-methylpent-3-en-1-yl)glutaryl-CoA <=> 7-Methyl-3-oxo-6-octenoyl-CoA + Acetate (R08090, EC 4.1.3.4). Catalysed by hydroxymethylglutaryl-CoA lyase: 133680438, 133687805.
* (2E)-5-Methylhexa-2,4-dienoyl-CoA <=> 3-Hydroxy-5-methylhex-4-enoyl-CoA. (2E)-5-Methylhexa-2,4-dienoyl-CoA + H2O <=> 3-Hydroxy-5-methylhex-4-enoyl-CoA (R08093, EC 4.2.1.17). Catalysed by enoyl-CoA hydratase: 133696276, 133704659.
* O-Phospho-L-serine <=> 3-Phosphonooxypyruvate. O-Phospho-L-serine + 2-Oxoglutarate <=> 3-Phosphonooxypyruvate + L-Glutamate (R04173, EC 2.6.1.52). Catalysed by phosphoserine aminotransferase: 133694664.
* 2,3,4,5-Tetrahydrodipicolinate <=> (2S,4S)-4-Hydroxy-2,3,4,5-tetrahydrodipicolinate. 2,3,4,5-Tetrahydrodipicolinate + NAD+ + H2O <=> (2S,4S)-4-Hydroxy-2,3,4,5-tetrahydrodipicolinate + NADH + H+ (R04198, EC 1.17.1.8). Catalysed by 4-hydroxy-tetrahydrodipicolinate reductase: 133672735.
* 2,3,4,5-Tetrahydrodipicolinate <=> (2S,4S)-4-Hydroxy-2,3,4,5-tetrahydrodipicolinate. 2,3,4,5-Tetrahydrodipicolinate + NADP+ + H2O <=> (2S,4S)-4-Hydroxy-2,3,4,5-tetrahydrodipicolinate + NADPH + H+ (R04199, EC 1.17.1.8). Catalysed by 4-hydroxy-tetrahydrodipicolinate reductase: 133672735.
* Chloroacetaldehyde <=> Chloroacetic acid. Chloroacetaldehyde + NAD+ + H2O <=> Chloroacetic acid + NADH + H+ (R05286, EC 1.2.1.3). Catalysed by aldehyde dehydrogenase (NAD+): 133672470, 133676133, 133678704, 133690493, 133692280, 133693154, 133693897, 133695100, 133704165, 133704928.
* trans-3-Chloro-2-propene-1-ol <=> trans-3-Chloroallyl aldehyde. trans-3-Chloro-2-propene-1-ol + NAD+ <=> trans-3-Chloroallyl aldehyde + NADH + H+ (R05233, EC 1.1.1.1). Catalysed by S-(hydroxymethyl)glutathione dehydrogenase / alcohol dehydrogenase: 133668163, 133668577, 133674294, 133674295, 133690818, 133692272.
* trans-3-Chloroallyl aldehyde <=> trans-3-Chloroacrylic acid. trans-3-Chloroallyl aldehyde + H2O <=> trans-3-Chloroacrylic acid + 2 H+ (R05237, EC 1.2.1.3). Catalysed by aldehyde dehydrogenase (NAD+): 133672470, 133676133, 133678704, 133690493, 133692280, 133693154, 133693897, 133695100, 133704165, 133704928.
* cis-3-Chloro-2-propene-1-ol <=> cis-3-Chloroallyl aldehyde. cis-3-Chloro-2-propene-1-ol + NAD+ <=> cis-3-Chloroallyl aldehyde + NADH + H+ (R05234, EC 1.1.1.1). Catalysed by S-(hydroxymethyl)glutathione dehydrogenase / alcohol dehydrogenase: 133668163, 133668577, 133674294, 133674295, 133690818, 133692272.
* cis-3-Chloroallyl aldehyde <=> cis-3-Chloroacrylic acid. cis-3-Chloroallyl aldehyde + H2O <=> cis-3-Chloroacrylic acid + 2 H+ (R05238, EC 1.2.1.3). Catalysed by aldehyde dehydrogenase (NAD+): 133672470, 133676133, 133678704, 133690493, 133692280, 133693154, 133693897, 133695100, 133704165, 133704928.
* 1-Hydroxymethylnaphthalene <=> 1-Naphthaldehyde. 1-Hydroxymethylnaphthalene + NAD+ <=> 1-Naphthaldehyde + NADH + H+ (R06917, EC 1.1.1.1). Catalysed by S-(hydroxymethyl)glutathione dehydrogenase / alcohol dehydrogenase: 133668163, 133668577, 133674294, 133674295, 133690818, 133692272.
* (2-Naphthyl)methanol <=> 2-Naphthaldehyde. (2-Naphthyl)methanol + NAD+ <=> 2-Naphthaldehyde + NADH + H+ (R06927, EC 1.1.1.1). Catalysed by S-(hydroxymethyl)glutathione dehydrogenase / alcohol dehydrogenase: 133668163, 133668577, 133674294, 133674295, 133690818, 133692272.
* 2-Phenylacetamide <=> Phenylacetic acid. 2-Phenylacetamide + H2O <=> Phenylacetic acid + Ammonia (R02540, EC 3.5.1.4). Catalysed by amidase: 133668929, 133668971, 133679360, 133680205, 133698250, 133699414, 133700005, 133700196.
* Benzamide <=> Benzoate. Benzamide + H2O <=> Benzoate + Ammonia (R05590, EC 3.5.1.4). Catalysed by amidase: 133668929, 133668971, 133679360, 133680205, 133698250, 133699414, 133700005, 133700196.
* (R)-Lactate <=> Methylglyoxal. (R)-Lactate <=> Methylglyoxal + H2O (R09796, EC 4.2.1.130). Catalysed by D-lactate dehydratase: 133670649, 133670853, 133671608, 133671610, 133698909, 133699087, 133699994.

This pathway is Microbial metabolism in diverse environments - Populus nigra (Lombardy poplar).
KEGG pathway pnz01120

Modules complete in this genome:
* Pentose phosphate pathway (Pentose phosphate cycle) (M00004)
* Pentose phosphate pathway, oxidative phase, glucose-6P => ribulose-5P (M00006)
* Pentose phosphate pathway, non-oxidative phase, fructose-6P => ribose-5P (M00007)
* C4-dicarboxylic acid cycle, phosphoenolpyruvate carboxykinase type (M00170)
* C4-dicarboxylic acid cycle, NAD - malic enzyme type (M00171)
* C4-dicarboxylic acid cycle, NADP - malic enzyme type (M00172)
* Assimilatory nitrate reduction, nitrate => ammonia (M00531)
* CAM (Crassulacean acid metabolism), dark (M00168)
* CAM (Crassulacean acid metabolism), light (M00169)
